Transport in Acinetobacter baylyi ADP1
Subsystem of Published model iAbaylyiV4, a genome-scale metabolic model of Acinetobacter baylyi ADP1. It holds 148 reactions and 132 genes.
The model file names no subsystems; reactions are grouped by the subsystem or pathway that their identifiers have in BiGG, VMH, KEGG or MetaCyc, so a group may be only a fragment of its pathway.

reaction | equation | compartment | EC | gene rule | PMID
cytochrome oxidase bo | o2 [cytosol] + 8 h+ [cytosol] + 2 ubiquinol(40) [cytosol] → 8 h+ [periplasm] + 2 ubiquinone(40) [cytosol] + 2 h2o [cytosol] | several | - | ACIAD_RS11100 [ACIAD2428] and cyoC [ACIAD2427] and cyoB [ACIAD2426] and cyoA [ACIAD2425] | -
transport of hexanoate [extraorganism;cytosol](secondary symport) | hexanoate [extraorganism] + h+ [periplasm] ⇌ hexanoate [cytosol] + h+ [cytosol] | several | - | ACIAD_RS03860 [ACIAD0835] or ACIAD_RS06595 [ACIAD1427] or ACIAD_RS12605 [ACIAD2788] or ACIAD_RS15345 [ACIAD3392] | -
transport of adenosine [extraorganism;cytosol](secondary symport) | adenosine [extraorganism] + h+ [periplasm] ⇌ adenosine [cytosol] + h+ [cytosol] | several | - | ACIAD_RS10920 [ACIAD2389] | -
transport of deoxyuridine [extraorganism;cytosol](secondary symport) | deoxyuridine [extraorganism] + h+ [periplasm] → deoxyuridine [cytosol] + h+ [cytosol] | several | - | ACIAD_RS10920 [ACIAD2389] | -
transport of l-glutamine [extraorganism;cytosol](passive) | l-glutamine [extraorganism] → l-glutamine [cytosol] | several | - | - | -
transport of benzylacetate [extraorganism;cytosol](passive) | benzylacetate [extraorganism] ⇌ benzylacetate [cytosol] | several | - | - | -
transport of d-aspartate [extraorganism;cytosol](passive) | d-aspartate [extraorganism] → d-aspartate [cytosol] | several | - | - | -
transport of l-ornithine [extraorganism;cytosol](secondary antiport) | l-ornithine [extraorganism] + h+ [cytosol] ⇌ l-ornithine [cytosol] + h+ [periplasm] | several | - | ACIAD_RS06545 [ACIAD1417] | -
transport of benzyl alcohol [extraorganism;cytosol](passive) | benzyl alcohol [extraorganism] → benzyl alcohol [cytosol] | several | - | - | -
transport of ethane sulfonate [extraorganism;cytosol](primary active atp) | atp [cytosol] + ethane sulfonate [extraorganism] + h2o [cytosol] → adp [cytosol] + ethane sulfonate [cytosol] + phosphate [cytosol] | several | - | (ACIAD_RS00175 [ACIAD0034] and ssuC [ACIAD0035] and ACIAD_RS00190 [ACIAD0037] and ACIAD_RS00195 [ACIAD0038]) or (ACIAD_RS07020 [ACIAD1523] and ACIAD_RS07025 [ACIAD1524] and ACIAD_RS07030 [ACIAD1525] and ACIAD_RS07035 [ACIAD1526]) or (ACIAD_RS07275 [ACIAD1586] and ACIAD_RS07280 [ACIAD1587] and ACIAD_RS07310 [ACIAD1593] and ACIAD_RS07350 [ACIAD1601]) | -
transport of acetoacetate [extraorganism;cytosol](passive) | acetoacetate [extraorganism] → acetoacetate [cytosol] | several | - | - | -
transport of octanoate [extraorganism;cytosol](secondary symport) | octanoate [extraorganism] + h+ [periplasm] ⇌ octanoate [cytosol] + h+ [cytosol] | several | - | ACIAD_RS03860 [ACIAD0835] or ACIAD_RS06595 [ACIAD1427] or ACIAD_RS12605 [ACIAD2788] or ACIAD_RS15345 [ACIAD3392] | -
transport of homoserine [cytosol;extraorganism](secondary antiport) | homoserine [cytosol] + h+ [periplasm] → homoserine [extraorganism] + h+ [cytosol] | several | - | ACIAD_RS00805 [ACIAD0173] or ACIAD_RS14340 [ACIAD3166] | -
transport of deoxyadenosine [extraorganism;cytosol](secondary symport) | deoxyadenosine [extraorganism] + h+ [periplasm] → deoxyadenosine [cytosol] + h+ [cytosol] | several | - | ACIAD_RS10920 [ACIAD2389] | -
transport of beta-d-glucose [extraorganism;periplasm](passive) | beta-d-glucose [extraorganism] ⇌ beta-d-glucose [periplasm] | several | - | ACIAD_RS13475 [ACIAD2984] or ACIAD_RS07905 [ACIAD1715] | -
transport of deoxyinosine [extraorganism;cytosol](secondary symport) | deoxyinosine [extraorganism] + h+ [periplasm] → deoxyinosine [cytosol] + h+ [cytosol] | several | - | ACIAD_RS10920 [ACIAD2389] | -
transport of taurine [extraorganism;cytosol](primary active atp) | atp [cytosol] + taurine [extraorganism] + h2o [cytosol] → adp [cytosol] + phosphate [cytosol] + taurine [cytosol] | several | - | (ACIAD_RS08815 [ACIAD1914] and ACIAD_RS06765 [ACIAD1463] and ACIAD_RS06775 [ACIAD1465] and ACIAD_RS06770 [ACIAD1464]) or (ACIAD_RS07020 [ACIAD1523] and ACIAD_RS07025 [ACIAD1524] and ACIAD_RS07030 [ACIAD1525] and ACIAD_RS07035 [ACIAD1526]) or (ACIAD_RS07275 [ACIAD1586] and ACIAD_RS07280 [ACIAD1587] and ACIAD_RS07310 [ACIAD1593] and ACIAD_RS07350 [ACIAD1601]) | -
transport of l-tryptophan [extraorganism;cytosol](secondary symport) | h+ [periplasm] + l-tryptophan [extraorganism] ⇌ h+ [cytosol] + l-tryptophan [cytosol] | several | - | ACIAD_RS06180 [ACIAD1343] or ACIAD_RS13410 [ACIAD2969] | -
transport of phosphate [extraorganism;cytosol](secondary antiport) | atp [cytosol] + phosphate [extraorganism] + h2o [cytosol] → adp [cytosol] + 2 phosphate [cytosol] | several | - | ACIAD_RS05580 [ACIAD1212] and pstC [ACIAD1213] and pstA [ACIAD1214] and pstB [ACIAD1215] | -
transport of l-aspartate [extraorganism;cytosol](secondary symport) | l-aspartate [extraorganism] + h+ [periplasm] → l-aspartate [cytosol] + h+ [cytosol] | several | - | gltP [ACIAD0481] | -
gluconate permease | pqqh2 [periplasm] + gluconate [periplasm] → gluconate [cytosol] + pqq [periplasm] | several | - | ACIAD_RS02475 [ACIAD0544] | -
transport of deoxyguanosine [extraorganism;cytosol](secondary symport) | deoxyguanosine [extraorganism] + h+ [periplasm] → deoxyguanosine [cytosol] + h+ [cytosol] | several | - | ACIAD_RS10920 [ACIAD2389] | -
transport of octadenoate [extraorganism;cytosol](secondary symport) | octadenoate [extraorganism] + h+ [periplasm] ⇌ octadenoate [cytosol] + h+ [cytosol] | several | - | ACIAD_RS03860 [ACIAD0835] or ACIAD_RS06595 [ACIAD1427] or ACIAD_RS12605 [ACIAD2788] or ACIAD_RS15345 [ACIAD3392] | -
transport of hexadecanoate [extraorganism;cytosol](secondary symport) | hexadecanoate [extraorganism] + h+ [periplasm] ⇌ hexadecanoate [cytosol] + h+ [cytosol] | several | - | ACIAD_RS03860 [ACIAD0835] or ACIAD_RS06595 [ACIAD1427] or ACIAD_RS12605 [ACIAD2788] or ACIAD_RS15345 [ACIAD3392] | -
transport of ethanol-amine [extraorganism;cytosol](secondary symport) | ethanol-amine [extraorganism] + h+ [periplasm] → ethanol-amine [cytosol] + h+ [cytosol] | several | - | eat [ACIAD1458] | -
transport of glycine [extraorganism;cytosol](secondary symport) | glycine [extraorganism] + h+ [periplasm] → glycine [cytosol] + h+ [cytosol] | several | - | ACIAD_RS00550 [ACIAD0118] or ACIAD_RS12105 [ACIAD2662] | -
transport of na+ [extraorganism;cytosol](secondary antiport) | na+ [extraorganism] + h+ [cytosol] ⇌ na+ [cytosol] + h+ [periplasm] | several | - | ACIAD_RS12940 [ACIAD2867] | -
cytochrome oxidase bd | o2 [cytosol] + 4 h+ [cytosol] + 2 ubiquinol(40) [cytosol] → 4 h+ [periplasm] + 2 ubiquinone(40) [cytosol] + 2 h2o [cytosol] | several | - | ACIAD_RS10475 [ACIAD2290] and cydB [ACIAD2291] | -
transport of co2 [extraorganism;cytosol](passive) | co2 [extraorganism] ⇌ co2 [cytosol] | several | - | - | -
transport of phosphate [extraorganism;cytosol](secondary symport) | phosphate [extraorganism] + h+ [periplasm] → phosphate [cytosol] + h+ [cytosol] | several | - | ACIAD_RS16450 [ACIAD3641] | -
transport of p-hydroxybenzoate [extraorganism;cytosol](secondary symport) | p-hydroxybenzoate [extraorganism] + h+ [periplasm] ⇌ p-hydroxybenzoate [cytosol] + h+ [cytosol] | several | - | pcaK [ACIAD1709] | -
transport of malonate [extraorganism;cytosol](secondary symport) | malonate [extraorganism] + na+ [extraorganism] ⇌ malonate [cytosol] + na+ [cytosol] | several | - | madL [ACIAD1760] and madM [ACIAD1761] | -
transport of malonate [extraorganism;cytosol](secondary symport) | malonate [extraorganism] + h+ [periplasm] ⇌ malonate [cytosol] + h+ [cytosol] | several | - | ACIAD_RS03260 [ACIAD0710] or ACIAD_RS13355 [ACIAD2956] | -
transport of succinate [extraorganism;cytosol](secondary symport) | h+ [periplasm] + succinate [extraorganism] → h+ [cytosol] + succinate [cytosol] | several | - | ACIAD_RS10205 [ACIAD2227] | -
transport of l-asparagine [extraorganism;cytosol](passive) | l-asparagine [extraorganism] → l-asparagine [cytosol] | several | - | - | -
transport of no3- [extraorganism;cytosol](primary active atp) | atp [cytosol] + no3- [extraorganism] + h2o [cytosol] → adp [cytosol] + no3- [cytosol] + phosphate [cytosol] | several | - | ACIAD_RS08815 [ACIAD1914] and ACIAD_RS06765 [ACIAD1463] and ACIAD_RS06775 [ACIAD1465] and ACIAD_RS06770 [ACIAD1464] | -
transport of no3- [extraorganism;cytosol](secondary symport) | no3- [extraorganism] + h+ [periplasm] ⇌ no3- [cytosol] + h+ [cytosol] | several | - | ACIAD_RS08805 [ACIAD1911] | -
transport of salicylate [extraorganism;cytosol](passive) | salicylate [extraorganism] → salicylate [cytosol] | several | - | - | -
transport of quinate [extraorganism;periplasm](passive) | quinate [extraorganism] ⇌ quinate [periplasm] | several | - | ACIAD_RS07905 [ACIAD1715] or ACIAD_RS13475 [ACIAD2984] | -
transport of (r)-3-hydroxybutanoate [extraorganism;cytosol](passive) | (r)-3-hydroxybutanoate [extraorganism] ⇌ (r)-3-hydroxybutanoate [cytosol] | several | - | ACIAD_RS11400 [ACIAD2510] | -
transport of lactate [extraorganism;cytosol](secondary symport) | lactate [extraorganism] + h+ [periplasm] → lactate [cytosol] + h+ [cytosol] | several | - | lldP [ACIAD0106] | -
transport of lactate [extraorganism;cytosol](passive) | lactate [extraorganism] ⇌ lactate [cytosol] | several | - | - | -
transport of uracil [extraorganism;cytosol](secondary symport) | h+ [periplasm] + uracil [extraorganism] → h+ [cytosol] + uracil [cytosol] | several | - | ACIAD_RS16405 [ACIAD3628] or rutG [ACIAD0031] or ACIAD_RS00635 [ACIAD0136] or ACIAD_RS03220 [ACIAD0702] or ACIAD_RS03495 [ACIAD0762] or ACIAD_RS05725 [ACIAD1243] | -
transport of ethanol [extraorganism;cytosol](passive) | ethanol [extraorganism] ⇌ ethanol [cytosol] | several | - | - | -
transport of no2- [cytosol;extraorganism](passive) | no2- [cytosol] ⇌ no2- [extraorganism] | several | - | ACIAD_RS08300 [ACIAD1800] or ACIAD_RS16255 [ACIAD3593] | -
transport of malate [extraorganism;cytosol](secondary symport) TDT family | malate [extraorganism] + h+ [periplasm] → malate [cytosol] + h+ [cytosol] | several | - | ACIAD_RS00130 [ACIAD0024] | -
transport of citrate [extraorganism;cytosol](secondary symport) | citrate [extraorganism] + h+ [periplasm] ⇌ citrate [cytosol] + h+ [cytosol] | several | - | tcuC [ACIAD0395] or tcuC [ACIAD1541] | -
transport of l-phenylalanine [extraorganism;cytosol](secondary symport) | l-phenylalanine [extraorganism] + h+ [periplasm] ⇌ l-phenylalanine [cytosol] + h+ [cytosol] | several | - | ACIAD_RS06180 [ACIAD1343] or ACIAD_RS13410 [ACIAD2969] | -
transport of l-tyrosine [extraorganism;cytosol](secondary symport) | h+ [periplasm] + l-tyrosine [extraorganism] ⇌ h+ [cytosol] + l-tyrosine [cytosol] | several | - | ACIAD_RS06180 [ACIAD1343] or ACIAD_RS13410 [ACIAD2969] | -
transport of pentanoate [extraorganism;cytosol](secondary symport) | pentanoate [extraorganism] + h+ [periplasm] ⇌ pentanoate [cytosol] + h+ [cytosol] | several | - | ACIAD_RS03860 [ACIAD0835] or ACIAD_RS06595 [ACIAD1427] or ACIAD_RS12605 [ACIAD2788] or ACIAD_RS15345 [ACIAD3392] | -
transport of fe+2 [extraorganism;cytosol](passive) | fe+2 [extraorganism] ⇌ fe+2 [cytosol] | several | - | feoB [ACIAD0268] or ACIAD_RS06790 [ACIAD1471] or ACIAD_RS02410 [ACIAD0531] | -
transport of o2 [extraorganism;cytosol](passive) | o2 [extraorganism] ⇌ o2 [cytosol] | several | - | - | -
transport of acetate [extraorganism;cytosol](passive) | acetate [extraorganism] ⇌ acetate [cytosol] | several | - | - | -
transport of l-threonine [cytosol;extraorganism](secondary antiport) | h+ [periplasm] + l-threonine [cytosol] → h+ [cytosol] + l-threonine [extraorganism] | several | - | ACIAD_RS03480 [ACIAD0759] or ACIAD_RS13455 [ACIAD2980] or ACIAD_RS14340 [ACIAD3166] | -
transport of l-proline [extraorganism;cytosol](passive) | l-proline [extraorganism] ⇌ l-proline [cytosol] | several | - | proP [ACIAD2280] or ACIAD_RS04780 [ACIAD1036] | -
transport of glycerol [cytosol;extraorganism](passive) | glycerol [cytosol] → glycerol [extraorganism] | several | - | - | -
transport of cytosine [extraorganism;cytosol](secondary symport) | cytosine [extraorganism] + h+ [periplasm] → cytosine [cytosol] + h+ [cytosol] | several | - | ACIAD_RS11540 [ACIAD2541] | -
transport of d-serine [extraorganism;cytosol](passive) | d-serine [extraorganism] → d-serine [cytosol] | several | - | ACIAD_RS00550 [ACIAD0118] or ACIAD_RS12105 [ACIAD2662] | -
transport of 2-aminobenzoate [extraorganism;cytosol](passive) | 2-aminobenzoate [extraorganism] ⇌ 2-aminobenzoate [cytosol] | several | - | - | -
transport of 2,3-butanediol [extraorganism;cytosol](passive) | 2,3-butanediol [extraorganism] → 2,3-butanediol [cytosol] | several | - | - | -
peptidoglycan synthesis | undecaprenyl-pyrophosphoryl-murnac-(pentapeptide)-n-acetylglucosamine [cytosol] → 0.8 d-alanine [extraorganism] + 0.9208 generic peptidoglycan (mass) [extraorganism] + undecaprenyl diphosphate [cytosol] | several | - | - | -
transport of d-alanine [extraorganism;cytosol](passive) | d-alanine [extraorganism] → d-alanine [cytosol] | several | - | ACIAD_RS00550 [ACIAD0118] or ACIAD_RS12105 [ACIAD2662] | -
transport of dodecanoate [extraorganism;cytosol](secondary symport) | dodecanoate [extraorganism] + h+ [periplasm] ⇌ dodecanoate [cytosol] + h+ [cytosol] | several | - | ACIAD_RS03860 [ACIAD0835] or ACIAD_RS06595 [ACIAD1427] or ACIAD_RS12605 [ACIAD2788] or ACIAD_RS15345 [ACIAD3392] | -
transport of betaine [extraorganism;cytosol](passive) | betaine [extraorganism] ⇌ betaine [cytosol] | several | - | proP [ACIAD2280] or ACIAD_RS04780 [ACIAD1036] | -
transport of propionate [extraorganism;cytosol](passive) | propionate [extraorganism] ⇌ propionate [cytosol] | several | - | - | -
transport of guanosine [extraorganism;cytosol](secondary symport) | guanosine [extraorganism] + h+ [periplasm] → guanosine [cytosol] + h+ [cytosol] | several | - | ACIAD_RS10920 [ACIAD2389] | -
transport of toluene [extraorganism;cytosol](primary active atp) | atp [cytosol] + toluene [extraorganism] + h2o [cytosol] → adp [cytosol] + phosphate [cytosol] + toluene [cytosol] | several | - | ACIAD_RS14700 [ACIAD3241] and mlaD [ACIAD3242] and mlaE [ACIAD3243] and ACIAD_RS14715 [ACIAD3244] | -
transport of pyruvate [extraorganism;cytosol](passive) | pyruvate [extraorganism] ⇌ pyruvate [cytosol] | several | - | - | -
transport of sorbate [extraorganism;cytosol](secondary symport) | sorbate [extraorganism] + h+ [periplasm] ⇌ sorbate [cytosol] + h+ [cytosol] | several | - | ACIAD_RS03860 [ACIAD0835] or ACIAD_RS06595 [ACIAD1427] or ACIAD_RS12605 [ACIAD2788] or ACIAD_RS15345 [ACIAD3392] | -
transport of pimelate [extraorganism;cytosol](secondary symport) | pimelate [extraorganism] + h+ [periplasm] ⇌ pimelate [cytosol] + h+ [cytosol] | several | - | ACIAD_RS07805 [ACIAD1694] | -
transport of fe+2 [extraorganism;cytosol](secondary symport) | fe+2 [extraorganism] + h+ [periplasm] → fe+2 [cytosol] + h+ [cytosol] | several | - | ACIAD_RS11450 [ACIAD2521] | -
transport of benzoate [extraorganism;periplasm](passive) | benzoate [extraorganism] ⇌ benzoate [periplasm] | several | - | benP [ACIAD1433] | -
transport of benzoate [periplasm;cytosol](secondary symport) reversible | benzoate [periplasm] + h+ [periplasm] ⇌ benzoate [cytosol] + h+ [cytosol] | several | - | benK [ACIAD1434] or ACIAD_RS08370 [ACIAD1815] | -
transport of benzoate [periplasm;cytosol](secondary symport) irreversible | benzoate [periplasm] + h+ [periplasm] → benzoate [cytosol] + h+ [cytosol] | several | - | benE [ACIAD1440] or ACIAD_RS09125 [ACIAD1982] | -
transport of betaine [extraorganism;cytosol](secondary symport) | betaine [extraorganism] + h+ [periplasm] → betaine [cytosol] + h+ [cytosol] | several | - | ACIAD_RS15655 [ACIAD3460] or ACIAD_RS04660 [ACIAD1011] | -
transport of suberate [extraorganism;cytosol](secondary symport) | h+ [periplasm] + suberate [extraorganism] ⇌ h+ [cytosol] + suberate [cytosol] | several | - | ACIAD_RS07805 [ACIAD1694] | -
3,4-dihydroxybenzoate periplasm-cytoplasm transport | protocatechuate [periplasm] ⇌ protocatechuate [cytosol] | several | - | pcaK [ACIAD1709] or ACIAD_RS04520 [ACIAD0982] | -
transport of shikimate [extraorganism;periplasm](passive) | shikimate [extraorganism] ⇌ shikimate [periplasm] | several | - | ACIAD_RS07905 [ACIAD1715] or ACIAD_RS13475 [ACIAD2984] | -
transport of shikimate [periplasm;cytosol](secondary symport) | h+ [periplasm] + shikimate [periplasm] → h+ [cytosol] + shikimate [cytosol] | several | - | shiA [ACIAD0223] | -
transport of cis-hexadec-7-enoate [extraorganism;cytosol](secondary symport) | cis-hexadec-7-enoate [extraorganism] + h+ [periplasm] ⇌ cis-hexadec-7-enoate [cytosol] + h+ [cytosol] | several | - | ACIAD_RS03860 [ACIAD0835] or ACIAD_RS06595 [ACIAD1427] or ACIAD_RS12605 [ACIAD2788] or ACIAD_RS15345 [ACIAD3392] | -
transport of caffeate [extraorganism;periplasm](passive) | caffeate [extraorganism] ⇌ caffeate [periplasm] | several | - | - | -
transport of caffeate [periplasm;cytosol](secondary symport) | caffeate [periplasm] + h+ [periplasm] ⇌ caffeate [cytosol] + h+ [cytosol] | several | - | pcaK [ACIAD1709] | -
transport of 2-oxoglutarate [extraorganism;cytosol](passive) | 2-oxoglutarate [extraorganism] ⇌ 2-oxoglutarate [cytosol] | several | - | ACIAD_RS07575 [ACIAD1651] | -
transport of cis,cis-muconate [extraorganism;cytosol](secondary symport) | cis,cis-muconate [extraorganism] + h+ [periplasm] ⇌ cis,cis-muconate [cytosol] + h+ [cytosol] | several | - | ACIAD_RS07750 [ACIAD1681] or ACIAD_RS07805 [ACIAD1694] | -
transport of h2o [extraorganism;cytosol](passive) | h2o [extraorganism] ⇌ h2o [cytosol] | several | - | - | -
transport of tricarballylate [extraorganism;cytosol](secondary symport) | tricarballylate [extraorganism] + h+ [periplasm] ⇌ tricarballylate [cytosol] + h+ [cytosol] | several | - | tcuC [ACIAD1541] | -
transport of thymidine [extraorganism;cytosol](secondary symport) | h+ [periplasm] + thymidine [extraorganism] → h+ [cytosol] + thymidine [cytosol] | several | - | ACIAD_RS10920 [ACIAD2389] | -
transport of l-proline [extraorganism;cytosol](secondary symport) | h+ [periplasm] + l-proline [extraorganism] → h+ [cytosol] + l-proline [cytosol] | several | - | ACIAD_RS05375 [ACIAD1168] | -
transport of fumarate [extraorganism;cytosol](secondary symport) | fumarate [extraorganism] + h+ [periplasm] → fumarate [cytosol] + h+ [cytosol] | several | - | dctA [ACIAD1026] or ACIAD_RS10205 [ACIAD2227] or ACIAD_RS05475 [ACIAD1191] or sstT [ACIAD1866] | -
transport of 4-coumarate [extraorganism;cytosol](secondary symport) | 4-coumarate [extraorganism] + h+ [periplasm] ⇌ 4-coumarate [cytosol] + h+ [cytosol] | several | - | pcaK [ACIAD1709] | -
transport of l-glutamate [extraorganism;cytosol](primary active atp) | atp [cytosol] + l-glutamate [extraorganism] + h2o [cytosol] → adp [cytosol] + l-glutamate [cytosol] + phosphate [cytosol] | several | - | ACIAD_RS09450 [ACIAD2056] and ACIAD_RS09455 [ACIAD2058] and ACIAD_RS09460 [ACIAD2059] and ACIAD_RS09465 [ACIAD2061] | -
transport of d-glucarate [extraorganism;cytosol](passive) | d-glucarate [extraorganism] ⇌ d-glucarate [cytosol] | several | - | ACIAD_RS00595 [ACIAD0127] | -
transport of l-glutamate [extraorganism;cytosol](secondary symport) | l-glutamate [extraorganism] + na+ [extraorganism] → l-glutamate [cytosol] + na+ [cytosol] | several | - | gltS [ACIAD0804] | -
transport of glutarate [extraorganism;cytosol](secondary symport) | glutarate [extraorganism] + h+ [periplasm] ⇌ glutarate [cytosol] + h+ [cytosol] | several | - | ACIAD_RS07805 [ACIAD1694] | -
transport of cytidine [extraorganism;cytosol](secondary symport) | cytidine [extraorganism] + h+ [periplasm] → cytidine [cytosol] + h+ [cytosol] | several | - | ACIAD_RS10920 [ACIAD2389] | -
transport of gluconate [extraorganism;cytosol](passive) | gluconate [extraorganism] → gluconate [cytosol] | several | - | - | -
transport of l-alanine [extraorganism;cytosol](secondary symport) | l-alanine [extraorganism] + na+ [extraorganism] → l-alanine [cytosol] + na+ [cytosol] | several | - | ACIAD_RS03725 [ACIAD0805] | -
transport of 3-dehydro-shikimate [periplasm;cytosol](secondary symport) | 3-dehydro-shikimate [periplasm] + h+ [periplasm] → 3-dehydro-shikimate [cytosol] + h+ [cytosol] | several | - | shiA [ACIAD0223] | -
transport of citrate [extraorganism;cytosol](secondary symport) | citrate [extraorganism] + h+ [periplasm] → citrate [cytosol] + h+ [cytosol] | several | - | ACIAD_RS04950 [ACIAD1074] or ACIAD_RS08890 [ACIAD1931] or ACIAD_RS12715 [ACIAD2818] | -
transport of decanoate [extraorganism;cytosol](secondary symport) | decanoate [extraorganism] + h+ [periplasm] ⇌ decanoate [cytosol] + h+ [cytosol] | several | - | ACIAD_RS03860 [ACIAD0835] or ACIAD_RS06595 [ACIAD1427] or ACIAD_RS12605 [ACIAD2788] or ACIAD_RS15345 [ACIAD3392] | -
transport of so42- [extraorganism;cytosol](primary active atp) | atp [cytosol] + so42- [extraorganism] + h2o [cytosol] → adp [cytosol] + phosphate [cytosol] + so42- [cytosol] | several | - | (ACIAD_RS15240 [ACIAD3369] or ACIAD_RS11785 [ACIAD2591]) and cysT [ACIAD2594] and cysW [ACIAD2595] and ACIAD_RS11805 [ACIAD2596] | -
transport of chlorogenate [extraorganism;periplasm](passive) | chlorogenate [extraorganism] → chlorogenate [periplasm] | several | - | - | -
transport of l-proline [extraorganism;cytosol](secondary symport) | na+ [extraorganism] + l-proline [extraorganism] → na+ [cytosol] + l-proline [cytosol] | several | - | putP [ACIAD1649] | -
transport of sebacate [extraorganism;cytosol](secondary symport) | sebacate [extraorganism] + h+ [periplasm] ⇌ sebacate [cytosol] + h+ [cytosol] | several | - | ACIAD_RS07805 [ACIAD1694] | -
transport of l-aspartate [extraorganism;cytosol](primary active atp) | atp [cytosol] + l-aspartate [extraorganism] + h2o [cytosol] → adp [cytosol] + l-aspartate [cytosol] + phosphate [cytosol] | several | - | ACIAD_RS09450 [ACIAD2056] and ACIAD_RS09455 [ACIAD2058] and ACIAD_RS09460 [ACIAD2059] and ACIAD_RS09465 [ACIAD2061] | -
transport of octane [extraorganism;cytosol](passive) | octane [extraorganism] → octane [cytosol] | several | - | - | -
transport of homoserine lactone [cytosol;extraorganism](secondary antiport) | homoserine lactone [cytosol] + h+ [periplasm] → homoserine lactone [extraorganism] + h+ [cytosol] | several | - | ACIAD_RS00805 [ACIAD0173] | -
transport of l-glutamate [extraorganism;cytosol](secondary symport) | l-glutamate [extraorganism] + h+ [periplasm] → l-glutamate [cytosol] + h+ [cytosol] | several | - | ACIAD_RS06160 [ACIAD1339] or ACIAD_RS01515 [ACIAD0319] or gltP [ACIAD0481] or ACIAD_RS14645 [ACIAD3230] | -
transport of d-methionine [extraorganism;cytosol](primary active atp) | atp [cytosol] + d-methionine [extraorganism] + h2o [cytosol] → adp [cytosol] + d-methionine [cytosol] + phosphate [cytosol] | several | - | (ACIAD_RS09490 [ACIAD2068] and ACIAD_RS09495 [ACIAD2069] and ACIAD_RS09500 [ACIAD2070]) or (ACIAD_RS11195 [ACIAD2449] and ACIAD_RS11200 [ACIAD2450] and ACIAD_RS11205 [ACIAD2451]) | -
transport of h2o [extraorganism;periplasm](passive) | h2o [extraorganism] ⇌ h2o [periplasm] | several | - | - | -
transport of 4-hydroxybenzyl alcohol [extraorganism;cytosol](passive) | 4-hydroxybenzyl alcohol [extraorganism] ⇌ 4-hydroxybenzyl alcohol [cytosol] | several | - | - | -
transport of l-methionine [extraorganism;cytosol](primary active atp) | atp [cytosol] + l-methionine [extraorganism] + h2o [cytosol] → adp [cytosol] + l-methionine [cytosol] + phosphate [cytosol] | several | - | ACIAD_RS11195 [ACIAD2449] and ACIAD_RS11200 [ACIAD2450] and ACIAD_RS11205 [ACIAD2451] | -
transport of l-aspartate [extraorganism;cytosol](secondary symport) | l-aspartate [extraorganism] + h+ [periplasm] → l-aspartate [cytosol] + h+ [cytosol] | several | - | dctA [ACIAD1026] or ACIAD_RS10205 [ACIAD2227] or ACIAD_RS05475 [ACIAD1191] or sstT [ACIAD1866] | -
transport of 4-hydroxybenzylacetate [extraorganism;cytosol](passive) | 4-hydroxybenzylacetate [extraorganism] ⇌ 4-hydroxybenzylacetate [cytosol] | several | - | - | -
transport of 3,4-dihydroxyphenylpropionate [extraorganism;cytosol](passive) | 3,4-dihydroxyphenylpropionate [extraorganism] ⇌ 3,4-dihydroxyphenylpropionate [cytosol] | several | - | - | -
transport of ethylsalicylate [extraorganism;cytosol](passive) | ethylsalicylate [extraorganism] ⇌ ethylsalicylate [cytosol] | several | - | - | -
transport of nicotinamide nucleotide [extraorganism;cytosol](passive) | nicotinamide nucleotide [extraorganism] → nicotinamide nucleotide [cytosol] | several | - | pnuC [ACIAD1033] | -
transport of 4-aminobutyrate [extraorganism;cytosol](secondary symport) | 4-aminobutyrate [extraorganism] + h+ [periplasm] → 4-aminobutyrate [cytosol] + h+ [cytosol] | several | - | ACIAD_RS15600 [ACIAD3448] | -
transport of 4-guanidinobutanoate [extraorganism;cytosol](passive) | 4-guanidinobutanoate [extraorganism] ⇌ 4-guanidinobutanoate [cytosol] | several | - | - | -
transport of cis-octadec-9-enoate [extraorganism;cytosol](secondary symport) | cis-octadec-9-enoate [extraorganism] + h+ [periplasm] ⇌ cis-octadec-9-enoate [cytosol] + h+ [cytosol] | several | - | ACIAD_RS03860 [ACIAD0835] or ACIAD_RS06595 [ACIAD1427] or ACIAD_RS12605 [ACIAD2788] or ACIAD_RS15345 [ACIAD3392] | -
transport of salicylacetate [extraorganism;cytosol](passive) | salicylacetate [extraorganism] ⇌ salicylacetate [cytosol] | several | - | - | -
transport of adipate [extraorganism;cytosol](secondary symport) | adipate [extraorganism] + h+ [periplasm] ⇌ adipate [cytosol] + h+ [cytosol] | several | - | ACIAD_RS07805 [ACIAD1694] | -
transport of vanillate [extraorganism;cytosol](secondary symport) | h+ [periplasm] + vanillate [extraorganism] ⇌ h+ [cytosol] + vanillate [cytosol] | several | - | ACIAD_RS04520 [ACIAD0982] | -
transport of deoxycytidine [extraorganism;cytosol](secondary symport) | deoxycytidine [extraorganism] + h+ [periplasm] → deoxycytidine [cytosol] + h+ [cytosol] | several | - | ACIAD_RS10920 [ACIAD2389] | -
transport of d-lactate [extraorganism;cytosol](secondary symport) | d-lactate [extraorganism] + h+ [periplasm] ⇌ d-lactate [cytosol] + h+ [cytosol] | several | - | lldP [ACIAD0106] | -
transport of coniferyl aldehyde [extraorganism;cytosol](secondary symport) | coniferyl aldehyde [extraorganism] + h+ [periplasm] ⇌ coniferyl aldehyde [cytosol] + h+ [cytosol] | several | - | pcaK [ACIAD1709] | -
transport of so42- [extraorganism;cytosol](secondary symport) | h+ [periplasm] + so42- [extraorganism] → h+ [cytosol] + so42- [cytosol] | several | - | ACIAD_RS15315 [ACIAD3384] or ACIAD_RS05715 [ACIAD1241] | -
transport of butanoate [extraorganism;cytosol](passive) | butanoate [extraorganism] → butanoate [cytosol] | several | - | - | -
transport of so3-2 [cytosol;extraorganism](passive) | so3-2 [cytosol] → so3-2 [extraorganism] | several | - | - | -
transport of d-galactarate [extraorganism;cytosol](passive) | d-galactarate [extraorganism] ⇌ d-galactarate [cytosol] | several | - | ACIAD_RS00595 [ACIAD0127] | -
transport of xanthine [extraorganism;cytosol](secondary symport) | h+ [periplasm] + xanthine [extraorganism] → h+ [cytosol] + xanthine [cytosol] | several | - | rutG [ACIAD0031] or ACIAD_RS00635 [ACIAD0136] or ACIAD_RS03220 [ACIAD0702] or ACIAD_RS03495 [ACIAD0762] or ACIAD_RS05725 [ACIAD1243] | -
transport of nh4+ [extraorganism;cytosol](passive) | nh4+ [extraorganism] ⇌ nh4+ [cytosol] | several | - | ACIAD_RS13360 [ACIAD2958] or ACIAD_RS01155 [ACIAD0245] or ACIAD_RS11505 [ACIAD2534] | -
transport of uridine [extraorganism;cytosol](secondary symport) | h+ [periplasm] + uridine [extraorganism] → h+ [cytosol] + uridine [cytosol] | several | - | ACIAD_RS10920 [ACIAD2389] | -
transport of tetradecanoate [extraorganism;cytosol](secondary symport) | tetradecanoate [extraorganism] + h+ [periplasm] ⇌ tetradecanoate [cytosol] + h+ [cytosol] | several | - | ACIAD_RS03860 [ACIAD0835] or ACIAD_RS06595 [ACIAD1427] or ACIAD_RS12605 [ACIAD2788] or ACIAD_RS15345 [ACIAD3392] | -
transport of choline [extraorganism;cytosol](secondary symport) | choline [extraorganism] + h+ [periplasm] → choline [cytosol] + h+ [cytosol] | several | - | ACIAD_RS04660 [ACIAD1011] or ACIAD_RS04665 [ACIAD1012] or ACIAD_RS15655 [ACIAD3460] | -
transport of malate [extraorganism;cytosol](secondary symport) DAACS family | malate [extraorganism] + h+ [periplasm] → malate [cytosol] + h+ [cytosol] | several | - | dctA [ACIAD1026] or ACIAD_RS10205 [ACIAD2227] or ACIAD_RS05475 [ACIAD1191] or sstT [ACIAD1866] | -
transport of fructose [extraorganism;cytosol](secondary antiport) | fructose [extraorganism] + phosphoenolpyruvate [cytosol] → fructose-1-phosphate [cytosol] + pyruvate [cytosol] | several | - | ACIAD1990 and ACIAD_RS09175 [ACIAD1993] and ACIAD_RS13825 [ACIAD3058] | -
transport of purine [extraorganism;cytosol](secondary symport) | h+ [periplasm] + purine [extraorganism] → h+ [cytosol] + purine [cytosol] | several | - | ACIAD_RS11540 [ACIAD2541] | -
transport of inosine [extraorganism;cytosol](secondary symport) | inosine [extraorganism] + h+ [periplasm] ⇌ inosine [cytosol] + h+ [cytosol] | several | - | ACIAD_RS10920 [ACIAD2389] | -
transport of urea [extraorganism;cytosol](passive) | urea [extraorganism] ⇌ urea [cytosol] | several | - | - | -
transport of l-arginine [extraorganism;cytosol](secondary symport) | l-arginine [extraorganism] + h+ [periplasm] → l-arginine [cytosol] + h+ [cytosol] | several | - | ACIAD_RS06545 [ACIAD1417] | -
transport of l-arginine [cytosol;extraorganism](secondary antiport) | l-arginine [cytosol] + h+ [periplasm] → l-arginine [extraorganism] + h+ [cytosol] | several | - | ACIAD_RS04455 [ACIAD0966] | -
transport of glycolate [extraorganism;cytosol](secondary symport) | glycolate [extraorganism] + h+ [periplasm] ⇌ glycolate [cytosol] + h+ [cytosol] | several | - | lldP [ACIAD0106] | -
transport of glycolate [cytosol;extraorganism](passive) | glycolate [cytosol] → glycolate [extraorganism] | several | - | - | -
transport of formate [cytosol;extraorganism](passive) | formate [cytosol] → formate [extraorganism] | several | - | ACIAD_RS08300 [ACIAD1800] or ACIAD_RS16255 [ACIAD3593] | -
transport of formate [extraorganism;cytosol](secondary symport) | formate [extraorganism] + h+ [periplasm] ⇌ formate [cytosol] + h+ [cytosol] | several | - | ACIAD_RS09635 [ACIAD2100] | -
transport of l-lysine [extraorganism;cytosol](secondary symport) | l-lysine [extraorganism] + h+ [periplasm] → l-lysine [cytosol] + h+ [cytosol] | several | - | ACIAD_RS03210 [ACIAD0700] | -
transport of l-lysine [cytosol;extraorganism](secondary antiport) | l-lysine [cytosol] + h+ [periplasm] → l-lysine [extraorganism] + h+ [cytosol] | several | - | ACIAD_RS04455 [ACIAD0966] | -

Genes: ACIAD_RS11100, cyoC, cyoB, cyoA, ACIAD_RS03860, ACIAD_RS06595, ACIAD_RS12605, ACIAD_RS15345, ACIAD_RS10920, pcaK, ACIAD_RS06545, ACIAD_RS00175, ssuC, ACIAD_RS00190, ACIAD_RS00195, ACIAD_RS07020, ACIAD_RS07025, ACIAD_RS07030, ACIAD_RS07035, ACIAD_RS07275, ACIAD_RS07280, ACIAD_RS07310, ACIAD_RS07350, benK, ACIAD_RS08370, ACIAD_RS00805, ACIAD_RS14340, ACIAD_RS13475, ACIAD_RS07905, ACIAD_RS08815, ACIAD_RS06765, ACIAD_RS06775, ACIAD_RS06770, ACIAD_RS06180, ACIAD_RS13410, ACIAD_RS05580, pstC, pstA, pstB, gltP, ACIAD_RS02475, eat, ACIAD_RS00550, ACIAD_RS12105, ACIAD_RS12940, ACIAD_RS10475, cydB, ACIAD_RS16450, madL, madM, ACIAD_RS10205, ACIAD_RS08805, ACIAD_RS11400, lldP, ACIAD_RS16405, rutG, ACIAD_RS00635, ACIAD_RS03220, ACIAD_RS03495, ACIAD_RS05725, ACIAD_RS08300, ACIAD_RS16255, ACIAD_RS00130, tcuC, feoB, ACIAD_RS06790, ACIAD_RS02410, ACIAD_RS03480, ACIAD_RS13455, proP, ACIAD_RS04780, ACIAD_RS11540, ACIAD_RS14700, mlaD, mlaE, ACIAD_RS14715, ACIAD_RS07805, ACIAD_RS11450, ACIAD_RS03260, ACIAD_RS13355, benE, ACIAD_RS09125, benP, ACIAD_RS15655, ACIAD_RS04660, ACIAD_RS04520, ACIAD_RS07575, ACIAD_RS07750, ACIAD_RS05375, dctA, ACIAD_RS05475, sstT, ACIAD_RS09450, ACIAD_RS09455, ACIAD_RS09460, ACIAD_RS09465, ACIAD_RS00595, gltS, ACIAD_RS03725, shiA, ACIAD_RS04950, ACIAD_RS08890, ACIAD_RS12715, ACIAD_RS15240, ACIAD_RS11785, cysT, cysW, ACIAD_RS11805, putP, ACIAD_RS06160, ACIAD_RS01515, ACIAD_RS14645, ACIAD_RS09490, ACIAD_RS09495, ACIAD_RS09500, ACIAD_RS11195, ACIAD_RS11200, ACIAD_RS11205, ACIAD_RS03210, ACIAD_RS09635, pnuC, ACIAD_RS15600, ACIAD_RS04455, ACIAD_RS15315, ACIAD_RS05715, ACIAD_RS13360, ACIAD_RS01155, ACIAD_RS11505, ACIAD_RS04665, ACIAD1990, ACIAD_RS09175, ACIAD_RS13825